# Biosynthesis of secondary metabolites - Pseudomonas marincola (part 1 of 3)
KEGG pathway pmao01110
Organism: Pseudomonas marincola (Prokaryotes > Bacteria > other Gammaproteobacteria > Pseudomonas)
Genes are placed on KEGG's reference pathway by orthology. The organism may not use every step.
Only part of this genome's gene assignments is listed here.
Class: Pathway map

Valine/isoleucine biosynthesis, pyruvate => valine / 2-oxobutanoate => isoleucine (module M00019, complete in this genome):
1) Pyruvate <=> (S)-2-Acetolactate. (S)-2-Acetolactate + CO2 <=> 2 Pyruvate (R00226, EC 2.2.1.6). Catalysed by acetolactate synthase I/II/III large subunit: aruI (PMYSY11_1290), ilvI (PMYSY11_3600); acetolactate synthase I/III small subunit: ilvH (PMYSY11_3599).
2) (S)-2-Acetolactate <=> 3-Hydroxy-3-methyl-2-oxobutanoic acid (R05071, EC 1.1.1.86). Catalysed by ketol-acid reductoisomerase: ilvC (PMYSY11_3597).
3) 3-Hydroxy-3-methyl-2-oxobutanoic acid <=> (R)-2,3-Dihydroxy-3-methylbutanoate. (R)-2,3-Dihydroxy-3-methylbutanoate + NADP+ <=> 3-Hydroxy-3-methyl-2-oxobutanoic acid + NADPH + H+ (R04440, EC 1.1.1.86). Catalysed by ketol-acid reductoisomerase: ilvC.
  Alternative to steps 2-3: (S)-2-Acetolactate => (R)-2,3-Dihydroxy-3-methylbutanoate. (R)-2,3-Dihydroxy-3-methylbutanoate + NADP+ <=> (S)-2-Acetolactate + NADPH + H+ (R04439, EC 1.1.1.86). Catalysed by ketol-acid reductoisomerase: ilvC.
4) (R)-2,3-Dihydroxy-3-methylbutanoate <=> 3-Methyl-2-oxobutanoic acid. (R)-2,3-Dihydroxy-3-methylbutanoate <=> 3-Methyl-2-oxobutanoic acid + H2O (R04441, EC 4.2.1.9). Catalysed by dihydroxy-acid dehydratase: ilvD (PMYSY11_0285).
5) 3-Methyl-2-oxobutanoic acid <=> L-Valine. L-Valine + 2-Oxoglutarate <=> 3-Methyl-2-oxobutanoic acid + L-Glutamate (R01214, EC 2.6.1.42). Catalysed by branched-chain amino acid aminotransferase: ilvE (PMYSY11_4074).
6) New starting compound: 2-Oxobutanoate <=> (S)-2-Aceto-2-hydroxybutanoate. Pyruvate + 2-Oxobutanoate <=> (S)-2-Aceto-2-hydroxybutanoate + CO2 (R08648, EC 2.2.1.6). Catalysed by acetolactate synthase I/II/III large subunit: aruI, ilvI; acetolactate synthase I/III small subunit: ilvH.
7) (S)-2-Aceto-2-hydroxybutanoate <=> (R)-3-Hydroxy-3-methyl-2-oxopentanoate (R05069, EC 1.1.1.86). Catalysed by ketol-acid reductoisomerase: ilvC.
8) (R)-3-Hydroxy-3-methyl-2-oxopentanoate <=> (R)-2,3-Dihydroxy-3-methylpentanoate. (R)-2,3-Dihydroxy-3-methylpentanoate + NADP+ <=> (R)-3-Hydroxy-3-methyl-2-oxopentanoate + NADPH + H+ (R05068, EC 1.1.1.86). Catalysed by ketol-acid reductoisomerase: ilvC.
9) (R)-2,3-Dihydroxy-3-methylpentanoate <=> (S)-3-Methyl-2-oxopentanoic acid. (R)-2,3-Dihydroxy-3-methylpentanoate <=> (S)-3-Methyl-2-oxopentanoic acid + H2O (R05070, EC 4.2.1.9). Catalysed by dihydroxy-acid dehydratase: ilvD.
10) (S)-3-Methyl-2-oxopentanoic acid <=> L-Isoleucine. L-Isoleucine + 2-Oxoglutarate <=> (S)-3-Methyl-2-oxopentanoic acid + L-Glutamate (R02199, EC 2.6.1.42). Catalysed by branched-chain amino acid aminotransferase: ilvE.

Histidine biosynthesis, PRPP => histidine (module M00026, complete in this genome):
1) 5-Phospho-alpha-D-ribose 1-diphosphate <=> 1-(5-Phospho-D-ribosyl)-ATP. 1-(5-Phospho-D-ribosyl)-ATP + Diphosphate <=> ATP + 5-Phospho-alpha-D-ribose 1-diphosphate (R01071, EC 2.4.2.17). Catalysed by ATP phosphoribosyltransferase: hisG (PMYSY11_3702); ATP phosphoribosyltransferase regulatory subunit: hisZ (PMYSY11_4017).
2) 1-(5-Phospho-D-ribosyl)-ATP <=> Phosphoribosyl-AMP. 1-(5-Phospho-D-ribosyl)-ATP + H2O <=> Phosphoribosyl-AMP + Diphosphate (R04035, EC 3.6.1.31). Catalysed by phosphoribosyl-ATP pyrophosphohydrolase: hisE (PMYSY11_4150).
3) Phosphoribosyl-AMP <=> 5-(5-Phospho-D-ribosylaminoformimino)-1-(5-phosphoribosyl)-imidazole-4-carboxamide. Phosphoribosyl-AMP + H2O <=> 5-(5-Phospho-D-ribosylaminoformimino)-1-(5-phosphoribosyl)-imidazole-4-carboxamide (R04037, EC 3.5.4.19). Catalysed by phosphoribosyl-AMP cyclohydrolase: hisI (PMYSY11_4149).
4) 5-(5-Phospho-D-ribosylaminoformimino)-1-(5-phosphoribosyl)-imidazole-4-carboxamide <=> N-(5'-Phospho-D-1'-ribulosylformimino)-5-amino-1-(5''-phospho-D-ribosyl)-4-imidazolecarboxamide (R04640, EC 5.3.1.16). Catalysed by phosphoribosylformimino-5-aminoimidazole carboxamide ribotide isomerase: hisA (PMYSY11_0409).
5) N-(5'-Phospho-D-1'-ribulosylformimino)-5-amino-1-(5''-phospho-D-ribosyl)-4-imidazolecarboxamide <=> D-erythro-1-(Imidazol-4-yl)glycerol 3-phosphate. N-(5'-Phospho-D-1'-ribulosylformimino)-5-amino-1-(5''-phospho-D-ribosyl)-4-imidazolecarboxamide + L-Glutamine <=> D-erythro-1-(Imidazol-4-yl)glycerol 3-phosphate + 1-(5'-Phosphoribosyl)-5-amino-4-imidazolecarboxamide + L-Glutamate (R04558, EC 4.3.2.10). Catalysed by imidazole glycerol-phosphate synthase subunit HisF: hisF (PMYSY11_0410); imidazole glycerol-phosphate synthase subunit HisH: hisH (PMYSY11_0407).
6) D-erythro-1-(Imidazol-4-yl)glycerol 3-phosphate <=> 3-(Imidazol-4-yl)-2-oxopropyl phosphate. D-erythro-1-(Imidazol-4-yl)glycerol 3-phosphate <=> 3-(Imidazol-4-yl)-2-oxopropyl phosphate + H2O (R03457, EC 4.2.1.19). Catalysed by imidazoleglycerol-phosphate dehydratase: hisB (PMYSY11_0406).
7) 3-(Imidazol-4-yl)-2-oxopropyl phosphate <=> L-Histidinol phosphate. L-Histidinol phosphate + 2-Oxoglutarate <=> 3-(Imidazol-4-yl)-2-oxopropyl phosphate + L-Glutamate (R03243, EC 2.6.1.9). Catalysed by histidinol-phosphate aminotransferase: hisC (PMYSY11_1855), hisC (PMYSY11_3700).
8) L-Histidinol phosphate <=> L-Histidinol. L-Histidinol phosphate + H2O <=> L-Histidinol + Orthophosphate (R03013, EC 3.1.3.15). Catalysed by histidinol-phosphatase: PMYSY11_0271, PMYSY11_2863.
9) L-Histidinol <=> L-Histidinal. L-Histidinol + NAD+ <=> L-Histidinal + NADH + H+ (R03012, EC 1.1.1.23). Catalysed by histidinol dehydrogenase: hisD (PMYSY11_3701).
10) L-Histidinal <=> L-Histidine. L-Histidinal + H2O + NAD+ <=> L-Histidine + NADH + H+ (R01163, EC 1.1.1.23). Catalysed by histidinol dehydrogenase: hisD.

Heme biosynthesis, plants and bacteria, glutamate => heme (module M00121, complete in this genome):
1) L-Glutamate <=> L-Glutamyl-tRNA(Glu). tRNA(Glu) + L-Glutamate + ATP <=> L-Glutamyl-tRNA(Glu) + Diphosphate + AMP (R05578, EC 6.1.1.17). Catalysed by glutamyl-tRNA synthetase: gltX (PMYSY11_2939).
2) L-Glutamyl-tRNA(Glu) <=> (S)-4-Amino-5-oxopentanoate. L-Glutamyl-tRNA(Glu) + NADPH + H+ <=> (S)-4-Amino-5-oxopentanoate + tRNA(Glu) + NADP+ (R04109, EC 1.2.1.70). Catalysed by glutamyl-tRNA reductase: hemA (PMYSY11_0819).
3) (S)-4-Amino-5-oxopentanoate <=> 5-Aminolevulinate. 5-Aminolevulinate <=> (S)-4-Amino-5-oxopentanoate (R02272, EC 5.4.3.8). Catalysed by glutamate-1-semialdehyde 2,1-aminomutase: hemL (PMYSY11_3514), PMYSY11_4445.
4) 5-Aminolevulinate <=> Porphobilinogen. 2 5-Aminolevulinate <=> Porphobilinogen + 2 H2O (R00036, EC 4.2.1.24). Catalysed by porphobilinogen synthase: hemB (PMYSY11_4210).
5) Porphobilinogen <=> Hydroxymethylbilane. 4 Porphobilinogen + H2O <=> Hydroxymethylbilane + 4 Ammonia (R00084, EC 2.5.1.61). Catalysed by hydroxymethylbilane synthase: hemC (PMYSY11_4228).
6) Hydroxymethylbilane <=> Uroporphyrinogen III. Hydroxymethylbilane <=> Uroporphyrinogen III + H2O (R03165, EC 4.2.1.75). Catalysed by uroporphyrinogen-III synthase: hemD (PMYSY11_4227).
7) Uroporphyrinogen III <=> Coproporphyrinogen III. Uroporphyrinogen III <=> Coproporphyrinogen III + 4 CO2 (R03197, EC 4.1.1.37). Catalysed by uroporphyrinogen decarboxylase: hemE (PMYSY11_4113).
8) Coproporphyrinogen III <=> Protoporphyrinogen IX. Coproporphyrinogen III + Oxygen <=> Protoporphyrinogen IX + 2 CO2 + 2 H2O (R03220, EC 1.3.3.3). Catalysed by coproporphyrinogen III oxidase: hemF (PMYSY11_0027). Alternatively: Coproporphyrinogen III + 2 S-Adenosyl-L-methionine <=> Protoporphyrinogen IX + 2 CO2 + 2 L-Methionine + 2 5'-Deoxyadenosine (R06895, EC 1.3.98.3). Catalysed by oxygen-independent coproporphyrinogen III oxidase: hemN (PMYSY11_2074).
9) Protoporphyrinogen IX => Protoporphyrin. Reaction R03222 or R09489 or R12605.
10) Protoporphyrin <=> Heme. Protoporphyrin + Fe2+ <=> Heme + 2 H+ (R00310, EC 4.98.1.1). Catalysed by protoporphyrin/coproporphyrin ferrochelatase: hemH (PMYSY11_1221).

Riboflavin biosynthesis, plants and bacteria, GTP => riboflavin/FMN/FAD (module M00125, complete in this genome):
1) GTP <=> 2,5-Diamino-6-(5-phospho-D-ribosylamino)pyrimidin-4(3H)-one. GTP + 4 H2O <=> Formate + 2,5-Diamino-6-(5-phospho-D-ribosylamino)pyrimidin-4(3H)-one + 2 Orthophosphate (R00425, EC 3.5.4.25). Catalysed by GTP cyclohydrolase II: ribA (PMYSY11_0769); 3,4-dihydroxy 2-butanone 4-phosphate synthase / GTP cyclohydrolase II: ribB (PMYSY11_0762).
2) 2,5-Diamino-6-(5-phospho-D-ribosylamino)pyrimidin-4(3H)-one <=> 5-Amino-6-(5'-phosphoribosylamino)uracil. 2,5-Diamino-6-(5-phospho-D-ribosylamino)pyrimidin-4(3H)-one + H2O <=> 5-Amino-6-(5'-phosphoribosylamino)uracil + Ammonia (R03459, EC 3.5.4.26). Catalysed by diaminohydroxyphosphoribosylaminopyrimidine deaminase / 5-amino-6-(5-phosphoribosylamino)uracil reductase: ribD (PMYSY11_0760).
3) 5-Amino-6-(5'-phosphoribosylamino)uracil <=> 5-Amino-6-(5'-phospho-D-ribitylamino)uracil. 5-Amino-6-(5'-phospho-D-ribitylamino)uracil + NADP+ <=> 5-Amino-6-(5'-phosphoribosylamino)uracil + NADPH + H+ (R03458, EC 1.1.1.193). Catalysed by diaminohydroxyphosphoribosylaminopyrimidine deaminase / 5-amino-6-(5-phosphoribosylamino)uracil reductase: ribD.
4) 5-Amino-6-(5'-phospho-D-ribitylamino)uracil <=> 5-Amino-6-(1-D-ribitylamino)uracil. 5-Amino-6-(5'-phospho-D-ribitylamino)uracil + H2O <=> 5-Amino-6-(1-D-ribitylamino)uracil + Orthophosphate (R07280, EC 3.1.3.104). Catalysed by FMN hydrolase / 5-amino-6-(5-phospho-D-ribitylamino)uracil phosphatase: PMYSY11_4245.
5) New starting compound: D-Ribulose 5-phosphate <=> L-3,4-Dihydroxybutan-2-one 4-phosphate. D-Ribulose 5-phosphate <=> L-3,4-Dihydroxybutan-2-one 4-phosphate + Formate (R07281, EC 4.1.99.12). Catalysed by 3,4-dihydroxy 2-butanone 4-phosphate synthase / GTP cyclohydrolase II: ribB.
6) 5-Amino-6-(1-D-ribitylamino)uracil + L-3,4-Dihydroxybutan-2-one 4-phosphate <=> 6,7-Dimethyl-8-(D-ribityl)lumazine. 5-Amino-6-(1-D-ribitylamino)uracil + L-3,4-Dihydroxybutan-2-one 4-phosphate <=> 6,7-Dimethyl-8-(D-ribityl)lumazine + 2 H2O + Orthophosphate (R04457, EC 2.5.1.78). Catalysed by 6,7-dimethyl-8-ribityllumazine synthase: ribE (PMYSY11_0763).
7) 6,7-Dimethyl-8-(D-ribityl)lumazine <=> Riboflavin. 2 6,7-Dimethyl-8-(D-ribityl)lumazine <=> Riboflavin + 5-Amino-6-(1-D-ribitylamino)uracil (R00066, EC 2.5.1.9). Catalysed by riboflavin synthase: ribE (PMYSY11_0761).
8) Riboflavin <=> FMN. ATP + Riboflavin <=> ADP + FMN (R00549, EC 2.7.1.26). Catalysed by riboflavin kinase / FMN adenylyltransferase: ribF (PMYSY11_3838).
9) FMN <=> FAD. ATP + FMN <=> Diphosphate + FAD (R00161, EC 2.7.7.2). Catalysed by riboflavin kinase / FMN adenylyltransferase: ribF.

Ubiquinone biosynthesis, prokaryotes, chorismate (+ polyprenyl-PP) => ubiquinol (module M00117, complete in this genome):
1) Chorismate <=> 4-Hydroxybenzoate. 4-Hydroxybenzoate + Pyruvate <=> Chorismate (R01302, EC 4.1.3.40). Catalysed by chorismate lyase: ubiC (PMYSY11_4375).
2) 4-Hydroxybenzoate + all-trans-Polyprenyl diphosphate <=> 4-Hydroxy-3-polyprenylbenzoate. all-trans-Polyprenyl diphosphate + 4-Hydroxybenzoate <=> 4-Hydroxy-3-polyprenylbenzoate + Diphosphate (R05000, EC 2.5.1.39). Catalysed by 4-hydroxybenzoate polyprenyltransferase: ubiA (PMYSY11_4376).
3) 4-Hydroxy-3-polyprenylbenzoate <=> 2-Polyprenylphenol. 2-Polyprenylphenol + CO2 <=> 4-Hydroxy-3-polyprenylbenzoate (R04985, EC 4.1.1.98). Catalysed by 4-hydroxy-3-polyprenylbenzoate decarboxylase: ubiD (PMYSY11_4204); flavin prenyltransferase: ubiX (PMYSY11_3555).
4) 2-Polyprenylphenol <=> 2-Polyprenyl-6-hydroxyphenol. 2-Polyprenylphenol + NADPH + H+ + Oxygen <=> 2-Polyprenyl-6-hydroxyphenol + NADP+ + H2O (R08768, EC 1.14.13.240). Catalysed by 2-polyprenylphenol 6-hydroxylase: ubiI (PMYSY11_4190).
5) 2-Polyprenyl-6-hydroxyphenol <=> 2-Polyprenyl-6-methoxyphenol. 2-Polyprenyl-6-hydroxyphenol + S-Adenosyl-L-methionine <=> 2-Polyprenyl-6-methoxyphenol + S-Adenosyl-L-homocysteine (R08769, EC 2.1.1.222). Catalysed by 2-polyprenyl-6-hydroxyphenyl methylase / 3-demethylubiquinone-9 3-methyltransferase: ubiG (PMYSY11_1849).
6) 2-Polyprenyl-6-methoxyphenol <=> 2-Methoxy-6-all-trans-polyprenyl-1,4-benzoquinol. Reaction R12658.
7) 2-Methoxy-6-all-trans-polyprenyl-1,4-benzoquinol <=> 5-Methoxy-2-methyl-3-(all-trans-polyprenyl)benzene-1,4-diol. S-Adenosyl-L-methionine + 2-Methoxy-6-all-trans-polyprenyl-1,4-benzoquinol <=> S-Adenosyl-L-homocysteine + 5-Methoxy-2-methyl-3-(all-trans-polyprenyl)benzene-1,4-diol (R09737, EC 2.1.1.201). Catalysed by demethylmenaquinone methyltransferase / 2-methoxy-6-polyprenyl-1,4-benzoquinol methylase: ubiE (PMYSY11_4146).
8) 5-Methoxy-2-methyl-3-(all-trans-polyprenyl)benzene-1,4-diol <=> 3-Demethylubiquinol. 5-Methoxy-2-methyl-3-(all-trans-polyprenyl)benzene-1,4-diol + Reduced acceptor + Oxygen <=> 3-Demethylubiquinol + Acceptor + H2O (R12067, EC 1.14.99.60). Catalysed by 3-demethoxyubiquinol 3-hydroxylase: coq (PMYSY11_0668).
9) 3-Demethylubiquinol <=> Ubiquinol. S-Adenosyl-L-methionine + 3-Demethylubiquinol <=> S-Adenosyl-L-homocysteine + Ubiquinol (R12657, EC 2.1.1.64). Catalysed by 2-polyprenyl-6-hydroxyphenyl methylase / 3-demethylubiquinone-9 3-methyltransferase: ubiG.

Siroheme biosynthesis, glutamyl-tRNA => siroheme (module M00846, complete in this genome):
1) L-Glutamyl-tRNA(Glu) <=> (S)-4-Amino-5-oxopentanoate. Reaction R04109 (hemA), as in step 2 of module M00121.
2) (S)-4-Amino-5-oxopentanoate <=> 5-Aminolevulinate. Reaction R02272 (hemL, PMYSY11_4445), as in step 3 of module M00121.
3) 5-Aminolevulinate <=> Porphobilinogen. Reaction R00036 (hemB), as in step 4 of module M00121.
4) Porphobilinogen <=> Hydroxymethylbilane. Reaction R00084 (hemC), as in step 5 of module M00121.
5) Hydroxymethylbilane <=> Uroporphyrinogen III. Reaction R03165 (hemD), as in step 6 of module M00121.
6) Uroporphyrinogen III <=> Precorrin 2. 2 S-Adenosyl-L-methionine + Uroporphyrinogen III <=> 2 S-Adenosyl-L-homocysteine + Precorrin 2 (R03194, EC 2.1.1.107). Catalysed by uroporphyrin-III C-methyltransferase / precorrin-2 dehydrogenase / sirohydrochlorin ferrochelatase: cysG (PMYSY11_2355); uroporphyrin-III C-methyltransferase: cobA (PMYSY11_2548); uroporphyrin-III C-methyltransferase: PMYSY11_4226.
7) Precorrin 2 <=> Sirohydrochlorin. Precorrin 2 + NAD+ <=> Sirohydrochlorin + NADH + H+ (R03947, EC 1.3.1.76). Catalysed by uroporphyrin-III C-methyltransferase / precorrin-2 dehydrogenase / sirohydrochlorin ferrochelatase: cysG.
8) Sirohydrochlorin <=> Siroheme. Siroheme + 2 H+ <=> Fe2+ + Sirohydrochlorin (R02864, EC 4.99.1.4). Catalysed by uroporphyrin-III C-methyltransferase / precorrin-2 dehydrogenase / sirohydrochlorin ferrochelatase: cysG.

Shikimate pathway, phosphoenolpyruvate + erythrose-4P => chorismate (module M00022, complete in this genome):
1) Phosphoenolpyruvate + D-Erythrose 4-phosphate <=> 2-Dehydro-3-deoxy-D-arabino-heptonate 7-phosphate. Phosphoenolpyruvate + D-Erythrose 4-phosphate + H2O <=> 2-Dehydro-3-deoxy-D-arabino-heptonate 7-phosphate + Orthophosphate (R01826, EC 2.5.1.54). Catalysed by 3-deoxy-7-phosphoheptulonate synthase: aroH (PMYSY11_2054), aroF (PMYSY11_2697).
2) 2-Dehydro-3-deoxy-D-arabino-heptonate 7-phosphate <=> 3-Dehydroquinate. 2-Dehydro-3-deoxy-D-arabino-heptonate 7-phosphate <=> 3-Dehydroquinate + Orthophosphate (R03083, EC 4.2.3.4). Catalysed by 3-dehydroquinate synthase: aroB (PMYSY11_4117).
3) 3-Dehydroquinate <=> 3-Dehydroshikimate. 3-Dehydroquinate <=> 3-Dehydroshikimate + H2O (R03084, EC 4.2.1.10). Catalysed by 3-dehydroquinate dehydratase II: aroQ (PMYSY11_2179), aroQ (PMYSY11_3976).
4) 3-Dehydroshikimate <=> Shikimate. Shikimate + NADP+ <=> 3-Dehydroshikimate + NADPH + H+ (R02413, EC 1.1.1.25). Catalysed by shikimate dehydrogenase: aroE (PMYSY11_0029).
5) Shikimate <=> Shikimate 3-phosphate. ATP + Shikimate <=> ADP + Shikimate 3-phosphate (R02412, EC 2.7.1.71). Catalysed by shikimate kinase: aroK (PMYSY11_4118).
6) Shikimate 3-phosphate <=> 5-O-(1-Carboxyvinyl)-3-phosphoshikimate. Phosphoenolpyruvate + Shikimate 3-phosphate <=> Orthophosphate + 5-O-(1-Carboxyvinyl)-3-phosphoshikimate (R03460, EC 2.5.1.19). Catalysed by cyclohexadieny/prephenate dehydrogenase / 3-phosphoshikimate 1-carboxyvinyltransferase: PMYSY11_1856.
7) 5-O-(1-Carboxyvinyl)-3-phosphoshikimate <=> Chorismate. 5-O-(1-Carboxyvinyl)-3-phosphoshikimate <=> Chorismate + Orthophosphate (R01714, EC 4.2.3.5). Catalysed by chorismate synthase: aroC (PMYSY11_2670).

Tryptophan biosynthesis, chorismate => tryptophan (module M00023, complete in this genome):
1) Chorismate <=> Anthranilate. Chorismate + Ammonia <=> Anthranilate + Pyruvate + H2O (R00985, EC 4.1.3.27). Catalysed by anthranilate synthase component I: trpE (PMYSY11_0660); anthranilate synthase component II: pabA (PMYSY11_0661). Alternatively: Chorismate + L-Glutamine <=> Anthranilate + Pyruvate + L-Glutamate (R00986, EC 4.1.3.27). Catalysed by anthranilate synthase component I: trpE; anthranilate synthase component II: pabA.
2) Anthranilate <=> N-(5-Phospho-D-ribosyl)anthranilate. N-(5-Phospho-D-ribosyl)anthranilate + Diphosphate <=> Anthranilate + 5-Phospho-alpha-D-ribose 1-diphosphate (R01073, EC 2.4.2.18). Catalysed by anthranilate phosphoribosyltransferase: trpD (PMYSY11_0662).
3) N-(5-Phospho-D-ribosyl)anthranilate <=> 1-(2-Carboxyphenylamino)-1-deoxy-D-ribulose 5-phosphate (R03509, EC 5.3.1.24). Catalysed by phosphoribosylanthranilate isomerase: trpF (PMYSY11_2922).
4) 1-(2-Carboxyphenylamino)-1-deoxy-D-ribulose 5-phosphate <=> Indoleglycerol phosphate. 1-(2-Carboxyphenylamino)-1-deoxy-D-ribulose 5-phosphate <=> Indoleglycerol phosphate + CO2 + H2O (R03508, EC 4.1.1.48). Catalysed by indole-3-glycerol phosphate synthase: trpC (PMYSY11_0663).
5) Indoleglycerol phosphate <=> L-Tryptophan. L-Serine + Indoleglycerol phosphate <=> L-Tryptophan + D-Glyceraldehyde 3-phosphate + H2O (R02722, EC 4.2.1.20). Catalysed by tryptophan synthase alpha chain: trpA (PMYSY11_0034); tryptophan synthase beta chain: trpB (PMYSY11_0035).

Threonine biosynthesis, aspartate => homoserine => threonine (module M00018, complete in this genome):
1) L-Aspartate <=> 4-Phospho-L-aspartate. ATP + L-Aspartate <=> ADP + 4-Phospho-L-aspartate (R00480, EC 2.7.2.4). Catalysed by aspartate kinase: PMYSY11_3158.
2) 4-Phospho-L-aspartate <=> L-Aspartate 4-semialdehyde. L-Aspartate 4-semialdehyde + Orthophosphate + NADP+ <=> 4-Phospho-L-aspartate + NADPH + H+ (R02291, EC 1.2.1.11). Catalysed by aspartate-semialdehyde dehydrogenase: asd (PMYSY11_2926).
3) L-Aspartate 4-semialdehyde <=> L-Homoserine. L-Homoserine + NAD+ <=> L-Aspartate 4-semialdehyde + NADH + H+ (R01773, EC 1.1.1.3). Catalysed by homoserine dehydrogenase: hom (PMYSY11_3355). Alternatively: L-Homoserine + NADP+ <=> L-Aspartate 4-semialdehyde + NADPH + H+ (R01775, EC 1.1.1.3). Catalysed by homoserine dehydrogenase: hom.
4) L-Homoserine <=> O-Phospho-L-homoserine. ATP + L-Homoserine <=> ADP + O-Phospho-L-homoserine (R01771, EC 2.7.1.39). Catalysed by phosphoserine / homoserine phosphotransferase: PMYSY11_2558; homoserine kinase type II: thrB (PMYSY11_0047).
5) O-Phospho-L-homoserine <=> L-Threonine. O-Phospho-L-homoserine + H2O <=> L-Threonine + Orthophosphate (R01466, EC 4.2.3.1). Catalysed by threonine synthase: thrC (PMYSY11_3354).

Leucine biosynthesis, 2-oxoisovalerate => 2-oxoisocaproate (module M00432, complete in this genome):
1) 3-Methyl-2-oxobutanoic acid + Acetyl-CoA <=> alpha-Isopropylmalate. alpha-Isopropylmalate + CoA <=> Acetyl-CoA + 3-Methyl-2-oxobutanoic acid + H2O (R01213, EC 2.3.3.13). Catalysed by 2-isopropylmalate synthase: leuA (PMYSY11_1024), leuA (PMYSY11_3583).
2) alpha-Isopropylmalate <=> (2R,3S)-3-Isopropylmalate. alpha-Isopropylmalate <=> 2-Isopropylmaleate + H2O (R03968, EC 4.2.1.33). Catalysed by 3-isopropylmalate/(R)-2-methylmalate dehydratase large subunit: leuC (PMYSY11_2929); 3-isopropylmalate/(R)-2-methylmalate dehydratase small subunit: leuD (PMYSY11_2928). Then: (2R,3S)-3-Isopropylmalate <=> 2-Isopropylmaleate + H2O (R04001, EC 4.2.1.33). Catalysed by 3-isopropylmalate/(R)-2-methylmalate dehydratase large subunit: leuC; 3-isopropylmalate/(R)-2-methylmalate dehydratase small subunit: leuD.
3) (2R,3S)-3-Isopropylmalate => 4-Methyl-2-oxopentanoate. (2R,3S)-3-Isopropylmalate + NAD+ <=> (2S)-2-Isopropyl-3-oxosuccinate + NADH + H+ (R04426, EC 1.1.1.85). Catalysed by 3-isopropylmalate dehydrogenase: leuB (PMYSY11_2927). Then: 4-Methyl-2-oxopentanoate + CO2 <=> (2S)-2-Isopropyl-3-oxosuccinate (R01652). Non-enzymatic.

dTDP-L-Rha biosynthesis, Glc-1P => dTDP-L-Rha (module M00793, complete in this genome):
1) D-Glucose 1-phosphate <=> dTDP-glucose. dTTP + D-Glucose 1-phosphate <=> Diphosphate + dTDP-glucose (R02328, EC 2.7.7.24). Catalysed by glucose-1-phosphate thymidylyltransferase: rffH (PMYSY11_1879).
2) dTDP-glucose <=> dTDP-4-oxo-6-deoxy-D-glucose. dTDP-glucose <=> dTDP-4-oxo-6-deoxy-D-glucose + H2O (R06513, EC 4.2.1.46). Catalysed by dTDP-glucose 4,6-dehydratase: rffG (PMYSY11_1880).
3) dTDP-4-oxo-6-deoxy-D-glucose <=> dTDP-4-dehydro-beta-L-rhamnose (R06514, EC 5.1.3.13). Catalysed by dTDP-4-dehydrorhamnose 3,5-epimerase: rfbC (PMYSY11_1878).
4) dTDP-4-dehydro-beta-L-rhamnose <=> dTDP-L-rhamnose. dTDP-L-rhamnose + NADP+ <=> dTDP-4-dehydro-beta-L-rhamnose + NADPH + H+ (R02777, EC 1.1.1.133). Catalysed by dTDP-4-dehydrorhamnose reductase: PMYSY11_0739, rfbD (PMYSY11_1877).

Phenylalanine biosynthesis, chorismate => phenylpyruvate => phenylalanine (module M00024, complete in this genome):
1) Chorismate <=> Prephenate (R01715, EC 5.4.99.5). Catalysed by chorismate mutase / prephenate dehydratase: pheA (PMYSY11_1854).
2) Prephenate <=> Phenylpyruvate. Prephenate <=> Phenylpyruvate + H2O + CO2 (R01373, EC 4.2.1.51). Catalysed by chorismate mutase / prephenate dehydratase: pheA.
3) Phenylpyruvate <=> L-Phenylalanine. L-Phenylalanine + 2-Oxoglutarate <=> Phenylpyruvate + L-Glutamate (R00694, EC 2.6.1.1, 2.6.1.57, 2.6.1.9). Catalysed by aspartate aminotransferase: phhC (PMYSY11_1927); histidinol-phosphate aminotransferase: hisC; aromatic-amino-acid transaminase: tyrB (PMYSY11_1769).

Tyrosine biosynthesis, chorismate => arogenate => tyrosine (module M00040, complete in this genome):
1) Chorismate <=> Prephenate. Reaction R01715 (pheA), as in step 1 of module M00024.
2) Prephenate <=> L-Arogenate. Oxaloacetate + L-Arogenate <=> L-Aspartate + Prephenate (R01731, EC 2.6.1.57). Catalysed by aromatic-amino-acid transaminase: tyrB.
3) L-Arogenate <=> L-Tyrosine. L-Arogenate + NAD+ <=> L-Tyrosine + CO2 + NADH + H+ (R00732, EC 1.3.1.43). Catalysed by cyclohexadieny/prephenate dehydrogenase / 3-phosphoshikimate 1-carboxyvinyltransferase: PMYSY11_1856.

Cysteine biosynthesis, serine => cysteine (module M00021, complete in this genome):
1) L-Serine <=> O-Acetyl-L-serine. L-Serine + Acetyl-CoA <=> O-Acetyl-L-serine + CoA (R00586, EC 2.3.1.30). Catalysed by serine O-acetyltransferase: cysE (PMYSY11_1003).
2) O-Acetyl-L-serine + Hydrogen sulfide <=> L-Cysteine. O-Acetyl-L-serine + Hydrogen sulfide <=> L-Cysteine + Acetate (R00897, EC 2.5.1.47). Catalysed by cysteine synthase: cysK (PMYSY11_1795).

C5 isoprenoid biosynthesis, non-mevalonate pathway (module M00096, partly present):
1) D-Glyceraldehyde 3-phosphate + Pyruvate <=> 1-Deoxy-D-xylulose 5-phosphate. Pyruvate + D-Glyceraldehyde 3-phosphate <=> 1-Deoxy-D-xylulose 5-phosphate + CO2 (R05636, EC 2.2.1.7). Catalysed by 1-deoxy-D-xylulose-5-phosphate synthase: dxs (PMYSY11_0773).
2) 1-Deoxy-D-xylulose 5-phosphate <=> 2-C-Methyl-D-erythritol 4-phosphate. 2-C-Methyl-D-erythritol 4-phosphate + NADP+ <=> 1-Deoxy-D-xylulose 5-phosphate + NADPH + H+ (R05688, EC 1.1.1.267). Catalysed by 1-deoxy-D-xylulose-5-phosphate reductoisomerase: dxr (PMYSY11_3265).
3) 2-C-Methyl-D-erythritol 4-phosphate <=> 4-(Cytidine 5'-diphospho)-2-C-methyl-D-erythritol. 2-C-Methyl-D-erythritol 4-phosphate + CTP <=> 4-(Cytidine 5'-diphospho)-2-C-methyl-D-erythritol + Diphosphate (R05633, EC 2.7.7.60). Catalysed by 2-C-methyl-D-erythritol 4-phosphate cytidylyltransferase: ispD (PMYSY11_3248).
4) 4-(Cytidine 5'-diphospho)-2-C-methyl-D-erythritol <=> 2-Phospho-4-(cytidine 5'-diphospho)-2-C-methyl-D-erythritol. 4-(Cytidine 5'-diphospho)-2-C-methyl-D-erythritol + ATP <=> 2-Phospho-4-(cytidine 5'-diphospho)-2-C-methyl-D-erythritol + ADP (R05634, EC 2.7.1.148). Catalysed by 4-diphosphocytidyl-2-C-methyl-D-erythritol kinase: ispE (PMYSY11_0816).
5) 2-Phospho-4-(cytidine 5'-diphospho)-2-C-methyl-D-erythritol <=> 2-C-Methyl-D-erythritol 2,4-cyclodiphosphate. 2-Phospho-4-(cytidine 5'-diphospho)-2-C-methyl-D-erythritol <=> 2-C-Methyl-D-erythritol 2,4-cyclodiphosphate + CMP (R05637, EC 4.6.1.12). Catalysed by 2-C-methyl-D-erythritol 2,4-cyclodiphosphate synthase: ispF (PMYSY11_3244).
6) 2-C-Methyl-D-erythritol 2,4-cyclodiphosphate <=> 1-Hydroxy-2-methyl-2-butenyl 4-diphosphate. 2-C-Methyl-D-erythritol 2,4-cyclodiphosphate + 2 Reduced ferredoxin <=> 1-Hydroxy-2-methyl-2-butenyl 4-diphosphate + H2O + 2 Oxidized ferredoxin (R08689, EC 1.17.7.1). Catalysed by (E)-4-hydroxy-3-methylbut-2-enyl-diphosphate synthase: ispG (PMYSY11_1017). Alternatively: 1-Hydroxy-2-methyl-2-butenyl 4-diphosphate + H2O + Oxidized flavodoxin <=> 2-C-Methyl-D-erythritol 2,4-cyclodiphosphate + Reduced flavodoxin (R10859, EC 1.17.7.3). Catalysed by (E)-4-hydroxy-3-methylbut-2-enyl-diphosphate synthase: ispG.
7) 1-Hydroxy-2-methyl-2-butenyl 4-diphosphate <=> Isopentenyl diphosphate. 1-Hydroxy-2-methyl-2-butenyl 4-diphosphate + 2 Reduced ferredoxin + 2 H+ <=> Isopentenyl diphosphate + 2 Oxidized ferredoxin + H2O (R05884, EC 1.17.7.4). Catalysed by 4-hydroxy-3-methylbut-2-en-1-yl diphosphate reductase: ispH (PMYSY11_3834).
